Path2Models BMID000000142040: Nitrogen metabolism
Organism: Thermotoga petrophila (strain RKU-1 / ATCC BAA-488 / DSM 13995)
10 reactions and 13 genes.
The model assigns no subsystems; reactions are grouped by the KEGG pathway of their KEGG reaction, so a group may be only a fragment of its pathway. Arrows are two-way because the pipeline did not curate directions.

1. L-Glutamate:ammonia ligase (ADP-forming), EC 6.3.1.2
   H(+) + L-glutamine zwitterion + ADP + phosphate ⇌ NH4(+) + ATP + L-glutamate  (intracellular)
   Genes: Tpet_1799 or MetaCyc_GHJI_1850_MONOMER
   KEGG R00253

2. L-Glutamate:NADP+ oxidoreductase (transaminating), EC 1.4.1.13
   H(+) + 2-oxoglutarate + L-glutamine zwitterion + NADPH ⇌ NADP(+) + 2 L-glutamate  (intracellular)
   Genes: Tpet_1151 or Tpet_0994 or Tpet_1516 or Tpet_1731 or MetaCyc_GHJI_541_MONOMER or MetaCyc_GHJI_538_MONOMER
   KEGG R00114

3. L-glutamate:NAD+ oxidoreductase (transaminating), EC 1.4.1.14
   H(+) + NADH(2-) + 2-oxoglutarate + L-glutamine zwitterion ⇌ NAD(+) + 2 L-glutamate  (intracellular)
   Genes: Tpet_1151 or Tpet_0994 or Tpet_1516 or Tpet_1731 or MetaCyc_GHJI_541_MONOMER
   KEGG R00093

4. L-glutamate:NAD+ oxidoreductase (deaminating), EC 1.4.1.2, 1.4.1.3, 1.4.1.4
   H2O + NAD(+) + L-glutamate ⇌ H(+) + NADH(2-) + NH4(+) + 2-oxoglutarate  (intracellular)
   Genes: Tpet_1731 or Tpet_0994 or Tpet_1151 or Tpet_1516
   KEGG R00243

5. L-Glutamate:NADP+ oxidoreductase (deaminating), EC 1.4.1.13, 1.4.1.2, 1.4.1.3, 1.4.1.4
   H2O + NADP(+) + L-glutamate ⇌ H(+) + NH4(+) + 2-oxoglutarate + NADPH  (intracellular)
   Genes: Tpet_1731 or Tpet_0994 or Tpet_1151 or Tpet_1516 or MetaCyc_GHJI_541_MONOMER or MetaCyc_GHJI_538_MONOMER
   KEGG R00248

6. L-glutamate:ferredoxin oxidoreductase (transaminating), EC 1.4.7.1
   2 H(+) + 2 reduced ferredoxin + 2-oxoglutarate + L-glutamine zwitterion ⇌ 2 oxidized ferredoxin + 2 L-glutamate  (intracellular)
   Genes: MetaCyc_GHJI_541_MONOMER or MetaCyc_GHJI_1744_MONOMER
   KEGG R00021

7. ammonia:NAD+ oxidoreductase, EC 1.7.1.10, 1.7.99.1
   2 H(+) + NADH(2-) + hydroxylamine ⇌ NH4(+) + H2O + NAD(+)  (intracellular)
   Genes: MetaCyc_GHJI_1627_MONOMER
   KEGG R00143

8. Formamide amidohydrolase, EC 3.5.1.49
   formamide + H2O ⇌ NH4(+) + formate  (intracellular)
   Genes: MetaCyc_GHJI_835_MONOMER
   KEGG R00524

9. Nitrile aminohydrolase, EC 3.5.5.1, 3.5.5.2, 3.5.5.5, 3.5.5.7
   2 H2O + a nitrile ⇌ NH4(+) + fatty acid anion  (intracellular)
   Genes: MetaCyc_GHJI_764_MONOMER
   KEGG R00540

10. Carbon-dioxide:ammonia ligase (ADP-forming,carbamate-phosphorylating), EC 6.3.4.16
   3 H(+) + carbamoyl phosphate(2-) + 2 ADP + phosphate ⇌ CO(2) + NH4(+) + H2O + 2 ATP  (intracellular)
   Genes: MetaCyc_GHJI_369_MONOMER
   KEGG R00149